AGORA2 Campylobacter coli BIGS0003: Ubiquinone and other terpenoid-quinone biosynthesis
Organism: Campylobacter coli BIGS0003
19 reactions and 8 genes.

reaction | equation | compartment | EC | gene rule | PMID
S-adenosylmethione:2-demthylmenaquinone methyltransferase (menaquinone 8) | 2-Demethylmenaquinone 8 + S-Adenosyl-L-methionine <=> S-Adenosyl-L-homocysteine + H+ + Menaquinone 8 | cytosol | - | 1247729.4.590.peg | -
Chorismate dehydratase | chorismate => 3-[(1-Carboxyvinyl)oxy]benzoate + H2O | cytosol | - | 1247729.4.1462.peg | -
Aminodeoxyfutalosine synthase | 3-[(1-Carboxyvinyl)oxy]benzoate + S-Adenosyl-L-methionine + H2O => 6-Amino-6-deoxyfutalosine + Bicarbonate + L-methionine | cytosol | - | 1247729.4.364.peg | -
Aminodeoxyfutalosine deaminase | 6-Amino-6-deoxyfutalosine + H2O => Futalosinate + Ammonium | cytosol | - | 1247729.4.1196.peg | -
Futalosine hydrolase | Futalosinate + H2O => Dehypoxanthine futalosinate + Hypoxanthine | cytosol | - | 1247729.4.1196.peg | -
Dehypoxanthine futalosine:S-adenosyl-L-methionine oxidoreductase (cyclizing) | S-Adenosyl-L-methionine + Dehypoxanthine futalosinate => Cyclic dehypoxanthine futalosine + 5-Deoxyadenosine + H+ + L-methionine | cytosol | - | 1247729.4.904.peg | -
1,4-dihydroxy-6-naphthoate synthase (predicted reaction) | Cyclic dehypoxanthine futalosine => 1,4-dihydroxy-6-naphthoate + D-Glyceraldehyde | cytosol | - | 1247729.4.1170.peg | -
1,4-dihydroxy-6-naphthoate octaprenyltransferase (predicted reaction) | 1,4-dihydroxy-6-naphthoate + H+ + all-trans-Octaprenyl diphosphate => 2-Demethylmenaquinol 8 + CO2 + Diphosphate | cytosol | - | 1247729.4.1422.peg or 1247729.4.1584.peg | -
S-adenosylmethione:2-demthylmenaquinole methyltransferase (menaquinone 8) | 2-Demethylmenaquinol 8 + S-Adenosyl-L-methionine => S-Adenosyl-L-homocysteine + H+ + Menaquinol 8 | cytosol | 2.1.1.163 | - | -
Aminodeoxyfutalosine nucleosidase | 6-Amino-6-deoxyfutalosine + H2O => Adenine + Dehypoxanthine futalosinate + H+ | cytosol | - | 1247729.4.1196.peg | -
Chorismate pyruvate lyase | chorismate => 4-hydroxybenzoate + Pyruvate | cytosol | 4.1.3.40 | - | -
Hydroxybenzoate octaprenyltransferase | 4-hydroxybenzoate + all-trans-Octaprenyl diphosphate => 3-Octaprenyl-4-hydroxybenzoate + Diphosphate | cytosol | 2.5.1.39 | - | -
Octaprenyl-hydroxybenzoate decarboxylase | 3-Octaprenyl-4-hydroxybenzoate + H+ => 2-Octaprenylphenol + CO2 | cytosol | 4.1.1.- | - | -
2-Octaprenylphenol hydroxylase (anaerobic) | 2-Octaprenylphenol + 2 ATP + 3 H2O + NAD+ => 2-Octaprenyl-6-hydroxyphenol + 2 ADP + 3 H+ + NADH + 2 phosphate | cytosol | - | - | -
2-octaprenyl-6-hydroxyphenol methylase | 2-Octaprenyl-6-hydroxyphenol + S-Adenosyl-L-methionine => 2-Octaprenyl-6-methoxyphenol + S-Adenosyl-L-homocysteine + H+ | cytosol | 2.1.1.222, 2.1.1.64 | - | -
2-octaprenyl-6-methoxyphenol hydroxylase (anaerobic) | 2-Octaprenyl-6-methoxyphenol + 2 ATP + 3 H2O + NAD+ => 2-Octaprenyl-6-methoxy-1,4-benzoquinol + 2 ADP + 3 H+ + NADH + 2 phosphate | cytosol | 1.14.13.- | - | -
2-Octaprenyl-6-methoxy-benzoquinol methylase | 2-Octaprenyl-6-methoxy-1,4-benzoquinol + S-Adenosyl-L-methionine => 2-Octaprenyl-3-methyl-6-methoxy- 1,4-benzoquinol + S-Adenosyl-L-homocysteine + H+ | cytosol | 2.1.1.201 | - | -
2-Octaprenyl-3-methyl-6-methoxy-1,4-benzoquinol hydroxylase (anaerobic) | 2-Octaprenyl-3-methyl-6-methoxy- 1,4-benzoquinol + 2 ATP + 3 H2O + NAD+ => 2-Octaprenyl-3-methyl-5-hydroxy-6-methoxy-1,4-benzoquinol + 2 ADP + 3 H+ + NADH + 2 phosphate | cytosol | 1.14.13.- | - | -
3-Dimethylubiquinonol 3-methyltransferase | 2-Octaprenyl-3-methyl-5-hydroxy-6-methoxy-1,4-benzoquinol + S-Adenosyl-L-methionine => S-Adenosyl-L-homocysteine + H+ + Ubiquinol-8 | cytosol | 2.1.1.64 | - | -

Genes: 1247729.4.1196.peg, 1247729.4.364.peg, 1247729.4.590.peg, 1247729.4.1462.peg, 1247729.4.1422.peg, 1247729.4.1584.peg, 1247729.4.1170.peg, 1247729.4.904.peg